One subsystem of ZS_bin_18_pep (JianfengLiu1/Biohydrogen_GEMs_iMeta), a genome-scale metabolic model of an organism or community that the file does not name: 5 reactions and 3 genes.
The model file names no subsystems; reactions are grouped by the subsystem or pathway that their identifiers have in BiGG, VMH, KEGG or MetaCyc, so a group may be only a fragment of its pathway.

1. Alanine racemase, EC 5.1.1.1
   L-Alanine <-> D-Alanine  (cytosol)
   Genes: ZS_bin_18_GM000244

2. L-aspartase, EC 4.3.1.1
   L-Aspartate -> Fumarate + Ammonium  (cytosol)
   Genes: ZS_bin_18_GM000693

3. Aspartate transaminase, EC 2.6.1.1
   2-Oxoglutarate + L-Aspartate <-> L-Glutamate + Oxaloacetate  (cytosol)
   Genes: ZS_bin_18_GM000613

4. E L-alanine-alpha-keto acid aminotransferase, EC 2.6.1.12
   L-Alanine + Oxaloacetate <-> L-Aspartate + Pyruvate  (cytosol)

5. Asparagine synthetase
   L-Aspartate + ATP + Ammonia -> ADP + L-Asparagine + Phosphate  (cytosol)

Subsystem: Alanine and Aspartate Metabolism